AGORA2 Bradyrhizobium yuanmingense CCBAU 35157: Heme synthesis
Organism: Bradyrhizobium yuanmingense CCBAU 35157
8 reactions and 8 genes.

1. Ferrochelatase, Cytosol
   Fe2+ + Protoporphyrin → 2 proton + Protoheme  (cytosol)
   Genes: IC46_RS02235

2. Heme O synthase, EC 2.5.1.-
   Farnesyl diphosphate + Water + Protoheme → Heme O + Diphosphate  (cytosol)
   Genes: IC46_RS00315

3. Porphobilinogen Synthase, EC 4.2.1.24
   2 5-Amino-4-oxopentanoate → 2 Water + proton + Porphobilinogen  (cytosol)
   Genes: IC46_RS24215

4. Hydroxymethylbilane Synthase, EC 2.5.1.61, 4.3.1.8
   Water + 4 Porphobilinogen → Hydroxymethylbilane + 4 Ammonium  (cytosol)
   Genes: IC46_RS31390

5. Uroporphyrinogen-Iii Synthase, EC 4.2.1.75
   Hydroxymethylbilane → Water + Uroporphyrinogen III  (cytosol)
   Genes: IC46_RS10440 or IC46_RS35980

6. Uroporphyrinogen Decarboxylase (Uroporphyrinogen Iii), EC 4.1.1.37
   4 proton + Uroporphyrinogen III → 4 Carbon dioxide + Coproporphyrinogen III  (cytosol)
   Genes: IC46_RS31385

7. Coproporphyrinogen Oxidase (O2 Required), EC 1.3.3.3
   Coproporphyrinogen III + 2 proton + O2 → 2 Carbon dioxide + 2 Water + Protoporphyrinogen IX  (cytosol)
   Genes: IC46_RS16085

8. uroporphyrinogen decarboxylase (uroporphyrinogen I), EC 4.1.1.37
   UroporphyrinogenI + 4 proton → 4 Carbon dioxide + Coproporphyrinogen I  (cytosol)
   Genes: IC46_RS31385